iVcor (maureencarey/paradigm): Sterol Metabolism
Organism: an organism or community that the file does not name
3 reactions.
The model file names no subsystems; reactions are grouped by the subsystem or pathway that their identifiers have in BiGG, VMH, KEGG or MetaCyc, so a group may be only a fragment of its pathway.

- Ergosta 5 7 24 28 trienol + H+ + NADH + O2 => Ergosta 5 7 22 24 28 tetraen 3beta ol + 2 H2O + NAD+ in the cytoplasm. C 22 sterol desaturase  NAD, no gene assigned.
- 2 H+ + Lanosterol + 3 NADH + 3 O2 => 4 4 dimethylcholesta 8 14 24 trienol + Formate + 4 H2O + 3 NAD+ in the cytoplasm. Cytochrome P450 lanosterol 14 alpha demethylase  NAD, no gene assigned.
- H+ + NADH + O2 + Squalene => S Squalene 2 3 epoxide + H2O + NAD+ in the cytoplasm. Squalene epoxidase  endoplasmic reticular  NAD, no gene assigned.